A KEGG organism pathway
Organism: Azotobacter vinelandii CA6 (Prokaryotes > Bacteria > other Gammaproteobacteria > Azotobacter)
Projected from a reference pathway through KEGG orthologs, so not all of it need apply to this organism.

Interactions and regulation (reference wiring, genes placed by orthology):
iscS/nifS activates rhdA/AvCA6_32980 [TST].
iscS/nifS activates tusA/AvCA6_35370 [tusA].
tusA/AvCA6_35370 [tusA] activates AvCA6_28120 [tusD].
AvCA6_28120 [tusD] activates AvCA6_28130 [tusC] and AvCA6_28150 [tusE].
AvCA6_28150 [tusE] activates mnmA by binding.
moaD/AvCA6_02720 [moaD] binds moeB2/AvCA6_41450 [moeB].
moaD/AvCA6_02720 [moaD] activates moaE.
iscS/nifS activates moeB2/AvCA6_41450 [moeB].
AvCA6_28140 [tusB] activates AvCA6_28130 [tusC].
iscS/nifS activates thiI.

Genes:
iscS (AvCA6_40400): cysteine desulfurase [K04487; EC 2.8.1.7]
nifS (AvCA6_01630): Nitrogen fixation cysteine desulfurase, nifS [K04487; EC 2.8.1.7]
rhdA (AvCA6_07450): Rhodanese [K01011; EC 2.8.1.1, 2.8.1.2]
AvCA6_32980: 3-mercaptopyruvate sulfurtransferase protein [K01011; EC 2.8.1.1, 2.8.1.2]
tusA (AvCA6_20060): sulfur transfer protein SirA [K04085; EC 2.8.1.-]
AvCA6_35370: SirA-like protein [K04085; EC 2.8.1.-]
AvCA6_28140: dissimilatory sulfite reductase, DsrH-like protein [K07237]
AvCA6_28130: sulfur relay protein TusC [K07236]
AvCA6_28120: sulfur transfer complex subunit TusD [K07235; EC 2.8.1.-]
AvCA6_28150: dissimilatory sulfite reductase, DsrC-like protein [K11179; EC 2.8.1.-]
mnmA (AvCA6_28360): tRNA-specific 2-thiouridylase MnmA [K00566; EC 2.8.1.13]
moaE (AvCA6_11280): Molybdopterin converting factor, large subunit [K03635; EC 2.8.1.12]
moaA (AvCA6_03850): molybdenum cofactor biosynthesis protein A [K03639; EC 4.1.99.22]
moaA2 (AvCA6_30330): molybdenum cofactor biosynthesis protein A [K03639; EC 4.1.99.22]
AvCA6_35520: Molybdenum cofactor biosynthesis protein [K03639; EC 4.1.99.22]
AvCA6_02720: molybdopterin biosynthesis protein, MoaD [K03636]
moaD (AvCA6_11270): Molybdopterin converting factor, small subunit [K03636]
AvCA6_41450: molybdopterin biosynthesis protein MoeB [K21029; EC 2.7.7.80]
moeB2 (AvCA6_02700): Molybdopterin biosynthesis protein, MoeB [K21147; EC 2.7.7.80, 2.7.7.-, 2.8.1.11, 2.8.1.-]
moaC (AvCA6_11260): molybdenum cofactor biosynthesis protein C [K03637; EC 4.6.1.17]
moaB (AvCA6_14120): molybdenum cofactor biosynthesis protein B [K03638; EC 2.7.7.75]
thiI (AvCA6_45840): thiamine biosynthesis protein ThiI [K03151; EC 2.8.1.4]
AvCA6_02970: thiamine biosynthesis protein ThiS [K03154]

Name of this pathway: Sulfur relay system - Azotobacter vinelandii CA6
KEGG pathway avd04122
Class: Genetic Information Processing > Folding, sorting and degradation

Ubiquitin and ubiquitin-like proteins (Ubls) are signalling messengers that control many cellular functions, such as cell proliferation, apoptosis, and DNA repair. It is suggested that Ub-protein modification evolved from prokaryotic sulfurtransfer systems. Molybdenum cofactor (Moco) and thiamin are sulfur-containing cofactors whose biosynthesis includes a key sulfur transfer step that uses unique sulfur carrier proteins, MoaD and ThiS. Ubiquitin, MoaD, and ThiS are all structurally related proteins whose C-termini are activated through adenylation by homologous E1-like enzymes. s2T biosynthesis may share similar chemistry with Moco and thiamin synthesis. In Saccharomyces cerevisiae, Urm1 and Uba4 function as part of a ubl protein conjugation system, though they have sequence homology to bacterial sulfur-transfer enzymes and the ability to function in sulfur transfer.
